Reactions with no subsystem in Roseburia inulinivorans DSM 16841
Subsystem of EMBL GEMs Roseburia inulinivorans DSM 16841, a genome-scale metabolic model of Roseburia inulinivorans DSM 16841. It holds 17 reactions and 12 genes.

reaction | equation | compartment | EC | gene rule | PMID
Alcohol dehydrogenase (butanol) NADP depnedent | NADP+ + Butanol → Butanal + H+ + NADPH | cytosol | 1.1.1, 1.1.1.-, 1.1.1.1 | LK408_RS11870 | -
LL-diaminopimelate aminotransferase | LL-2,6-Diaminoheptanedioate + 2-Oxoglutarate → L-Glutamate + H+ + H2O + 2,3,4,5-Tetrahydrodipicolinate | cytosol | 2.6.1.83 | LK408_RS01725 | -
Biomass reaction | 0.000215957 10-Formyltetrahydrofolate + 0.497466 L-Alanine + 0.000215957 S-Adenosyl-L-methionine + 0.286451 L-Arginine + 0.233442 L-Asparagine + 0.233442 L-Aspartate + 52.4155 ATP + 0.00504062 Calcium + 0.00504062 Chloride + 0.000557809 CoA + 9.68419e-05 Co2+ + 0.129292 CTP + 0.000686609 Cu2+ + 0.0886878 L-Cysteine + 0.0253397 DATP + 0.0261638 DCTP + 0.0261638 DGTP + 0.0253397 DTTP + 0.000215957 FAD + 0.00650293 Fe2+ + 0.00756142 Fe3+ + 0.254849 L-Glutamine + 0.254849 L-Glutamate + 0.59329 Glycine + 0.208303 GTP + 47.0666 H2O + 0.0917461 L-Histidine + 0.281354 L-Isoleucine + 0.189029 Potassium + 0.436303 L-Leucine + 0.332324 L-Lysine + 0.148832 L-Methionine + 0.00840103 Magnesium + 0.000215957 5,10-Methylenetetrahydrofolate + 0.000669178 Mn2+ + 9.68419e-05 Menaquinol 8 + 0.00177318 NAD+ + 0.000432883 NADP+ + 0.179414 L-Phenylalanine + 0.214074 L-Proline + 0.000215957 Pyridoxal 5'-phosphate + 0.000215957 Riboflavin + 0.208977 L-Serine + 0.004201 Sulfate + 0.000215957 5,6,7,8-Tetrahydrofolate + 0.000215957 Thiamine diphosphate + 0.245675 L-Threonine + 0.0550478 L-Tryptophan + 0.133541 L-Tyrosine + 0.0968419 Undecaprenyl-diphospho-N-acetylmuramoyl-(N-acetylglucosamine)-L-ala-D-glu-meso-2,6-diaminopimeloyl-D-ala-D-ala + 0.139553 UTP + 0.409798 L-Valine + 0.000330231 Zinc → 52.2462 ADP + 52.2462 H+ + 52.242 Phosphate + 0.749462 Diphosphate | cytosol | - | - | -
3 hydroxyacyl CoA dehydratase  3 hydroxydodecanoyl CoA | (S)-3-Hydroxydodecanoyl-CoA ⇌ H2O + Trans Dodec 2 enoyl CoA | cytosol | - | - | -
Glutathione peroxidase | Oxidized glutathione + 2 H2O ⇌ 2 Reduced glutathione + Hydrogen peroxide | extracellular space | - | LK408_RS06660 | -
3 hydroxyacyl CoA dehydrogenase  acetoacetyl CoA | Acetoacetyl-CoA + H+ + NADH ⇌ NAD+ + S 3 Hydroxybutyryl CoA | cytosol | - | LK408_RS10455 | -
3 hydroxyacyl CoA dehydratase  3 hydroxybutanoyl CoA | S 3 Hydroxybutyryl CoA ⇌ Crotonoyl-CoA + H2O | cytosol | - | - | -
IMP cyclohydrolase | 5-Formamido-1-(5-phospho-D-ribosyl)imidazole-4-carboxamide → H2O + IMP | cytosol | 3.5.4.10 | - | -
Acetohydroxy acid isomeroreductase | (S)-2-Acetolactate + H+ + NADPH → (R)-2,3-Dihydroxy-3-methylbutanoate + NADP+ | cytosol | 1.1.1.86 | ilvC | -
NADH oxidase | H+ + NADH + O2 → Hydrogen peroxide + NAD+ | cytosol | 1.6.3.3 | LK408_RS10125 and LK408_RS10130 | -
Phosphoglycerate mutase | 3-Phospho-D-glycerate ⇌ D-Glycerate 2-phosphate | cytosol | 5.4.2.12 | LK408_RS06445 or gpmI | -
Phosphonate hydrogenase (periplasm) | H2O + Phosphonate → H2 + Phosphate | periplasm | - | - | -
SCYSSL | 2 Reduced glutathione + S-Sulfo-L-cysteine ⇌ L-Cysteine + Oxidized glutathione + H+ + Sulfite | cytosol | - | - | -
Cysteine lyase (nadph) | L-Cysteine + H+ + NADPH → L-Alanine + Hydrogen sulfide + NADP+ | cytosol | - | WP_007884233.1 | -
Sulfite reductase (ferredoxin dependent) | 8 H+ + Sulfite + 3 Ferredoxin (reduced form 4:2) → 3 H2O + Hydrogen sulfide + 3 Ferredoxin (oxidized form 4:2) | cytosol | - | - | -
Pyruvate synthase | CoA + Pyruvate + Ferredoxin (oxidized form 4:2) ⇌ Acetyl-CoA + CO2 + H+ + Ferredoxin (reduced form 4:2) | cytosol | - | nifJ | -
Ferredoxin : nadp reductase | H+ + NADH + 2 NADP+ + Ferredoxin (reduced form 4:2) → NAD+ + 2 NADPH + Ferredoxin (oxidized form 4:2) | cytosol | - | gltA | -

Genes: LK408_RS11870, WP_007884233.1, LK408_RS01725, gltA, LK408_RS06660, LK408_RS10455, ilvC, LK408_RS10125, LK408_RS10130, LK408_RS06445, gpmI, nifJ